One subsystem of 698959.3 (emmamglass/bacterialvaginosis_interactions), a genome-scale metabolic model of Gardnerella pickettii 00703C2mash: 4 reactions and 4 genes.
The model file names no subsystems; reactions are grouped by the subsystem or pathway that their identifiers have in BiGG, VMH, KEGG or MetaCyc, so a group may be only a fragment of its pathway.
Gene identifiers with a prefix, such as gvg:HMPREF0421_20633, appear to be sequence matches in KEGG and can belong to other species.

reaction | equation | compartment | EC | gene rule | PMID
Pyruvate Formate Lyase | CoA + Pyruvate <=> Acetyl-CoA + Formate | cytosol | 2.3.1.54 | gvg:HMPREF0421_20633 | -
Glyoxalase Ii | (R)-S-Lactoylglutathione + H2O <=> GSH + D-Lactate + H+ | cytosol | 3.1.2.6 | ptt:VY86_02615 | -
NTP:pyruvate O2-phosphotransferase | NTP + Pyruvate <=> NDP + Phosphoenolpyruvate + H+ | cytosol | 2.7.1.40 | gvg:HMPREF0421_20976 | -
Phosphoenolpyruvate Carboxylase | H2O + CO2 + Phosphoenolpyruvate <=> Phosphate + Oxaloacetate + H+ | cytosol | 4.1.1.31 | gvh:HMPREF9231_0029 | -

Subsystem: Pyruvate metabolism